# Ketogluconate Metabolism (SMP0464688)

Organism: Fusobacterium necrophorum D12
Category: Metabolite Pathway / Metabolic
Propagated by homology from SMP0002017

## Summary
The ketogluconate metabolism starts with the degradation of 2,5-didehydro-D-gluconate either through a NADPH dependent 2,5-diketo-D-gluconate reductase resulting in the release of a NADP and 5-dehydro-D-gluconate or through a NADPH dependent 2,5-diketo-D-gluconate reductase protein complex resulting in the release of a NADP and a 2-keto-L-gulonate. The 2-keto-L-gulonate interacts with a NADPH 2-keto-L-gulonate reductase resulting in a NADP and a L-idonate. The L-idonate interacts with a NADP L-idonate 5-dehydrogenase resulting in the release of hydrogen ion, a NADPH and a 5-dehydro-D-gluconate. The 5-dehydro-D-gluconate interacts with a NADPH driven 5-keto-D-gluconate 5-reductase resulting in the release of a NADP and a D-gluconate. The other way to produce D-gluconate is by having 2,5-Didehydro-D-gluconate interacting with a NADPH and hydrogen ion resulting in the release of a NADP and a 2-keto-D-gluconate which then interact with NADPH a 2-keto-D-gluconate reductase resulting in a NADP and a D-gluconate The D-gluconate is phosphorylated by an ATP driven D-gluconate kinase resulting in a ADP, a hydrogen ion and a D-gluconate 6-phosphate. This compound can either join the Entner-Doudoroff pathway or be metabolized by a NADP dependent 6-phosphogluconate dehydrogenase resulting in a NADPH, a carbon dioxide and a D-ribulose 5-phosphate. The Entner-doudoroff pathway is dehydrated by a phosphogluconate dehydratase resulting in a water molecule and a 2-dehydro-3-deoxy-D-gluconate 6-phosphate. This compound then interacts with a 2-keto-3-deoxygluconate 6-phosphate aldolase resulting in a D-glyceraldehyde 3-phosphate and a pyruvic acid. The d-glyceraldehyde 3-phosphate is incorporated into a glycolysis while the pyruvic acid is decarboxylated into acetyl CoA